AGORA2 Staphylococcus aureus subsp aureus MRGR3: Beta-alanine metabolism
Organism: Staphylococcus aureus subsp aureus MRGR3
4 reactions and 3 genes.

1. Aminobutyraldehyde Dehydrogenase (ABUTD), EC 1.2.1.-, 1.2.1.19, 1.2.1.3
   4-Aminobutanal + Water + Nicotinamide adenine dinucleotide -> 4-Aminobutanoate + 2 proton + Nicotinamide adenine dinucleotide - reduced  (cytosol)
   Genes: MRGR3_RS10670 or MRGR3_RS08045

2. 4-Aminobutyraldehyde:nad[c]+ oxidoreductase (ABUTR), EC 1.2.1.3
   4-Aminobutanal + Water + Nicotinamide adenine dinucleotide phosphate <-> 4-Aminobutanoate + 2 proton + Nicotinamide adenine dinucleotide phosphate - reduced  (cytosol)
   Genes: MRGR3_RS08045 or MRGR3_RS10670

3. Aspartate 1-Decarboxylase (ASP1DC), EC 4.1.1.11, 4.1.1.15
   L-aspartate + proton -> beta-alanine + Carbon dioxide  (cytosol)
   Genes: 1137133.3.1055.peg

4. Beta-Aminopropion Aldehyde:NAD+ Oxidoreductase (BAMPPALDOX)
   beta-Aminopropion aldehyde + Water + Nicotinamide adenine dinucleotide -> beta-alanine + 2 proton + Nicotinamide adenine dinucleotide - reduced  (cytosol)
   Genes: MRGR3_RS10670 or MRGR3_RS08045